One subsystem of Leifsonia xyli subsp. xyli str. CTCB07 (ModelSEED/ProjectNotebooks), a genome-scale metabolic model of Leifsonia xyli subsp. xyli str. CTCB07: 6 reactions and 4 genes.
The model file names no subsystems; reactions are grouped by the subsystem or pathway that their identifiers have in BiGG, VMH, KEGG or MetaCyc, so a group may be only a fragment of its pathway.

1. sn-Glycero-3-phosphocholine glycerophosphohydrolase, EC 3.1.4.2, 3.1.4.46
   H2O + Glycerophosphocholine <-> Glycerol-3-phosphate + Choline  (cytosol)
   Genes: peg_1582

2. sn-Glycero-3-phosphoethanolamine glycerophosphohydrolase, EC 3.1.4.2, 3.1.4.46
   Glycerophosphoethanolamine + H2O <-> Glycerol-3-phosphate + Aminoethanol  (cytosol)
   Genes: peg_1582

3. sn-Glycerol-3-phosphate:NADP+ 2-oxidoreductase, EC 1.1.1.94
   Glycerol-3-phosphate + NADP <-> NADPH + H+ + Glycerone-phosphate  (cytosol)
   Genes: peg_333

4. sn-Glycerol-3-phosphate:NAD+ 2-oxidoreductase, EC 1.1.1.8, 1.1.1.94
   Glycerol-3-phosphate + NAD <-> H+ + Glycerone-phosphate + NADH  (cytosol)
   Genes: peg_333

5. sn-Glycerol-3-phosphate:(acceptor) 2-oxidoreductase, EC 1.1.5.3, 1.1.99.5
   Glycerol-3-phosphate + FAD <-> FADH2 + Glycerone-phosphate  (cytosol)
   Genes: peg_1590

6. CTP:sn-glycerol-3-phosphate cytidylyltransferase, EC 2.7.7.39
   Glycerol-3-phosphate + CTP <-> CDPglycerol + PPi  (cytosol)
   Genes: GAP

Subsystem: Glycerophospholipid metabolism